Nitrogen cycle - Thalassospira indica
KEGG pathway tii01310
Organism: Thalassospira indica (Prokaryotes > Bacteria > Alphaproteobacteria > Thalassospira)
Genes are placed on KEGG's reference pathway by orthology. The organism may not use every step.
Only part of this genome's gene assignments is listed here.
Class: Pathway map

[Assimilatory nitrate reduction, nitrate => ammonia (module M00531, complete in this genome)]
1) Nitrate => Nitrite. Nitrite + Acceptor + H2O <=> Nitrate + Reduced acceptor (R00798, EC 1.7.99.-). Catalysed by nitrate reductase / nitrite oxidoreductase, alpha subunit: DY252_05915; nitrate reductase / nitrite oxidoreductase, beta subunit: narH (DY252_05910); nitrate reductase gamma subunit: narI (DY252_05900).
2) Nitrite => Ammonia. Ammonia + 3 NAD+ + 2 H2O <=> Nitrite + 3 NADH + 3 H+ (R00787, EC 1.7.1.4). Catalysed by nitrite reductase [NAD(P)H] small subunit: nirD (DY252_06160); nitrite reductase [NAD(P)H] large subunit: DY252_06165. Alternatively: Ammonia + 3 NADP+ + 2 H2O <=> Nitrite + 3 NADPH + 3 H+ (R00789, EC 1.7.1.4). Catalysed by nitrite reductase [NAD(P)H] small subunit: nirD; nitrite reductase [NAD(P)H] large subunit: DY252_06165.

[Further reactions]
* Nitrous oxide => Nitrogen. Nitrogen + 2 Ferricytochrome c + H2O <=> Nitrous oxide + 2 Ferrocytochrome c + 2 H+ (R02804, EC 1.7.2.4). Catalysed by nitrous-oxide reductase: nosZ (DY252_05990).
* Nitrate => Nitrite. Nitrate + Hydroquinone <=> Nitrite + Quinone + H2O (R09497, EC 1.7.5.1). Catalysed by nitrate reductase / nitrite oxidoreductase, alpha subunit: DY252_05915; nitrate reductase / nitrite oxidoreductase, beta subunit: narH; nitrate reductase gamma subunit: narI.

[Modules complete in this genome]
* Assimilatory nitrate reduction, nitrate => ammonia (M00531)
